# Methane metabolism - Vibrio anguillarum 775
KEGG pathway van00680
Organism: Vibrio anguillarum 775 (Prokaryotes > Bacteria > other Gammaproteobacteria > Vibrio)
Projected from a reference pathway through KEGG orthologs, so not all of it need apply to this organism.
Class: Metabolism > Energy metabolism

Serine biosynthesis, glycerate-3P => serine (module M00020, complete in this genome):
(1) 3-Phospho-D-glycerate => 3-Phosphonooxypyruvate. 3-Phospho-D-glycerate + NAD+ <=> 3-Phosphonooxypyruvate + NADH + H+ (R01513, EC 1.1.1.95). Catalysed by D-3-phosphoglycerate dehydrogenase / 2-oxoglutarate reductase: VAA_03794.
(2) 3-Phosphonooxypyruvate => O-Phospho-L-serine. O-Phospho-L-serine + 2-Oxoglutarate <=> 3-Phosphonooxypyruvate + L-Glutamate (R04173, EC 2.6.1.52). Catalysed by phosphoserine aminotransferase: VAA_02209.
(3) O-Phospho-L-serine => L-Serine. O-Phospho-L-serine + H2O <=> L-Serine + Orthophosphate (R00582, EC 3.1.3.3). Catalysed by phosphoserine phosphatase: VAA_03666.

Formaldehyde assimilation, serine pathway (module M00346, partly present):
(1) Glycine => L-Serine. 5,10-Methylenetetrahydrofolate + Glycine + H2O <=> Tetrahydrofolate + L-Serine (R00945, EC 2.1.2.1). Catalysed by glycine hydroxymethyltransferase: VAA_00999, VAA_01106.
(2) L-Serine => Hydroxypyruvate. L-Serine + Glyoxylate <=> Hydroxypyruvate + Glycine (R00588, EC 2.6.1.45). Catalysed by alanine-glyoxylate transaminase / serine-glyoxylate transaminase / serine-pyruvate transaminase: VAA_01746.
(3) Hydroxypyruvate => D-Glycerate. D-Glycerate + NAD+ <=> Hydroxypyruvate + NADH + H+ (R01388, EC 1.1.1.29). Catalysed by glycerate dehydrogenase: VAA_02769.
(4) D-Glycerate => 2-Phospho-D-glycerate. Reaction R08572. No gene is listed for this step.
(5) 2-Phospho-D-glycerate <=> Phosphoenolpyruvate. 2-Phospho-D-glycerate <=> Phosphoenolpyruvate + H2O (R00658, EC 4.2.1.11). Catalysed by enolase 1/2/3: VAA_03764.
(6) Phosphoenolpyruvate => Oxaloacetate. Orthophosphate + Oxaloacetate <=> H2O + Phosphoenolpyruvate + CO2 (R00345, EC 4.1.1.31). Catalysed by phosphoenolpyruvate carboxylase: VAA_02616.
(7) Oxaloacetate => (S)-Malate. (S)-Malate + NAD+ <=> Oxaloacetate + NADH + H+ (R00342, EC 1.1.1.37). Catalysed by malate dehydrogenase: VAA_01685.
(8) (S)-Malate => L-Malyl-CoA. Reaction R01256. No gene is listed for this step.
(9) L-Malyl-CoA => Glyoxylate. Reaction R00473. No gene is listed for this step.
(10) Glyoxylate => Glycine. Reaction R00588 (VAA_01746), as in step 2 of module M00346.

Formaldehyde assimilation, xylulose monophosphate pathway (module M00344, partly present):
(1) Formaldehyde => Glycerone. Reaction R01440. No gene is listed for this step.
(2) Glycerone => Glycerone phosphate. Reaction R01011. No gene is listed for this step.
(3) Glycerone phosphate <=> D-Fructose 1,6-bisphosphate. D-Fructose 1,6-bisphosphate <=> Glycerone phosphate + D-Glyceraldehyde 3-phosphate (R01068, EC 4.1.2.13). Catalysed by fructose-bisphosphate aldolase, class II: VAA_00184.
(4) D-Fructose 1,6-bisphosphate => D-Fructose 6-phosphate. D-Fructose 1,6-bisphosphate + H2O <=> D-Fructose 6-phosphate + Orthophosphate (R00762, EC 3.1.3.11). Catalysed by fructose-1,6-bisphosphatase II: VAA_02578; fructose-1,6-bisphosphatase I: VAA_02726.

Further reactions:
  Acetate <=> Acetyl phosphate. ATP + Acetate <=> ADP + Acetyl phosphate (R00315, EC 2.7.2.1). Catalysed by acetate kinase: VAA_03004, VAA_03242.
  Acetyl phosphate <=> Acetyl-CoA. Acetyl-CoA + Orthophosphate <=> CoA + Acetyl phosphate (R00230, EC 2.3.1.8). Catalysed by phosphate acetyltransferase: VAA_03243.
  Acetate <=> Acetyl-CoA. ATP + Acetate + CoA <=> AMP + Diphosphate + Acetyl-CoA (R00235, EC 6.2.1.1). Catalysed by acetyl-CoA synthetase: VAA_02547.
  (2R)-3-Sulfolactate => 3-Sulfopyruvate. (2R)-3-Sulfolactate + NAD+ <=> 3-Sulfopyruvate + NADH + H+ (R07136, EC 1.1.1.37). Catalysed by malate dehydrogenase: VAA_01685.
  D-Fructose 6-phosphate => D-Fructose 1,6-bisphosphate. ATP + D-Fructose 6-phosphate <=> ADP + D-Fructose 1,6-bisphosphate (R00756, EC 2.7.1.11). Catalysed by 6-phosphofructokinase 1: VAA_02577.
  L-Serine => 5,10-Methylenetetrahydromethanopterin. L-Serine + 5,6,7,8-Tetrahydromethanopterin <=> 5,10-Methylenetetrahydromethanopterin + Glycine + H2O (R09099, EC 2.1.2.1). Catalysed by glycine hydroxymethyltransferase: VAA_00999, VAA_01106.
  2-Phospho-D-glycerate <=> 3-Phospho-D-glycerate (R01518, EC 5.4.2.12). Catalysed by 2,3-bisphosphoglycerate-independent phosphoglycerate mutase: VAA_00342.
  S-(Hydroxymethyl)glutathione => S-Formylglutathione. S-(Hydroxymethyl)glutathione + NAD+ <=> S-Formylglutathione + NADH + H+ (R06983, EC 1.1.1.284). Catalysed by S-(hydroxymethyl)glutathione dehydrogenase / alcohol dehydrogenase: VAA_01187.
  S-Formylglutathione => Formate. S-Formylglutathione + H2O <=> Formate + Glutathione (R00527, EC 3.1.2.12). Catalysed by S-formylglutathione hydrolase: VAA_01188.
  Trimethylamine N-oxide => Trimethylamine. Trimethylamine + 2 Ferricytochrome c + H2O <=> Trimethylamine N-oxide + 2 Ferrocytochrome c + 2 H+ (R02560, EC 1.7.2.3). Catalysed by trimethylamine-N-oxide reductase (cytochrome c): VAA_02145; trimethylamine-N-oxide reductase (cytochrome c): VAA_01447.

Other genes on the map:
  VAA_02146: TorC [K03532]
  VAA_02170: TorD [K03533]
  VAA_01446: TorC [K07821]

Modules complete in this genome:
  Serine biosynthesis, glycerate-3P => serine (M00020)
